Pathway: Sulfur cycle - Streptomyces auratus
KEGG pathway sauh01320
Organism: Streptomyces auratus (Prokaryotes > Bacteria > Actinomycetota > Streptomyces)
Derived from the reference map by orthology, which does not show that the pathway is active here.
Class: Pathway map

Assimilatory sulfate reduction, sulfate => H2S (module M00176, complete in this genome)
(1) Sulfate => Adenylyl sulfate. ATP + Sulfate <=> Diphosphate + Adenylyl sulfate (R00529, EC 2.7.7.4). Catalysed by sulfate adenylyltransferase subunit 1: SU9_027740; sulfate adenylyltransferase subunit 2: cysD (SU9_027745).
(2) Adenylyl sulfate => 3'-Phosphoadenylyl sulfate. ATP + Adenylyl sulfate <=> ADP + 3'-Phosphoadenylyl sulfate (R00509, EC 2.7.1.25). Catalysed by adenylylsulfate kinase: cysC (SU9_027750), SU9_033070.
(3) 3'-Phosphoadenylyl sulfate => Sulfite. Thioredoxin + 3'-Phosphoadenylyl sulfate <=> Thioredoxin disulfide + Sulfite + Adenosine 3',5'-bisphosphate (R02021, EC 1.8.4.8). Catalysed by phosphoadenosine phosphosulfate reductase: SU9_027755.
(4) Sulfite => Hydrogen sulfide. Hydrogen sulfide + 3 NADP+ + 3 H2O <=> Sulfite + 3 NADPH + 3 H+ (R00858, EC 1.8.1.2). Catalysed by sulfite reductase (NADPH) flavoprotein alpha-component: SU9_003995. Alternatively: Hydrogen sulfide + 6 Oxidized ferredoxin + 3 H2O <=> Sulfite + 6 Reduced ferredoxin + 6 H+ (R00859, EC 1.8.7.1). Catalysed by sulfite reductase (ferredoxin): SU9_027760.

Modules complete in this genome
  Assimilatory sulfate reduction, sulfate => H2S (M00176)
